Metabolic pathways - Halalkalicoccus jeotgali (part 1 of 6)
KEGG pathway hje01100
Organism: Halalkalicoccus jeotgali (Prokaryotes > Archaea > Methanobacteriota > Halalkalicoccus)
The steps and any description are KEGG's general ones. This genome's genes are matched to them by orthology.
Class: Pathway map

Citrate cycle (TCA cycle, Krebs cycle) (module M00009, complete in this genome):
1. Acetyl-CoA + Oxaloacetate <=> Citrate. Citrate + CoA <=> Acetyl-CoA + H2O + Oxaloacetate (R00351, EC 2.3.3.1, 2.3.3.5). Catalysed by citrate synthase: HacjB3_01535.
2. Citrate <=> Isocitrate. Citrate <=> cis-Aconitate + H2O (R01325, EC 4.2.1.3). Catalysed by aconitate hydratase: HacjB3_13230. Then: Isocitrate <=> cis-Aconitate + H2O (R01900, EC 4.2.1.3). Catalysed by aconitate hydratase: HacjB3_13230. Alternatively: Citrate <=> Isocitrate (R01324, EC 4.2.1.3). Catalysed by aconitate hydratase: HacjB3_13230.
3. Isocitrate <=> 2-Oxoglutarate. Isocitrate + NADP+ <=> Oxalosuccinate + NADPH + H+ (R01899, EC 1.1.1.42). Catalysed by isocitrate dehydrogenase: HacjB3_06550. Then: Oxalosuccinate <=> 2-Oxoglutarate + CO2 (R00268, EC 1.1.1.42). Catalysed by isocitrate dehydrogenase: HacjB3_06550. Alternatively: Isocitrate + NADP+ <=> 2-Oxoglutarate + CO2 + NADPH + H+ (R00267, EC 1.1.1.42). Catalysed by isocitrate dehydrogenase: HacjB3_06550.
4. 2-Oxoglutarate + Enzyme N6-(lipoyl)lysine => [Dihydrolipoyllysine-residue succinyltransferase] S-succinyldihydrolipoyllysine. Reaction R00621 then R03316 or R01700. No gene is listed for this step.
5. [Dihydrolipoyllysine-residue succinyltransferase] S-succinyldihydrolipoyllysine => Succinyl-CoA + Enzyme N6-(dihydrolipoyl)lysine. Reaction R02570. No gene is listed for this step.
6. Enzyme N6-(dihydrolipoyl)lysine <=> Enzyme N6-(lipoyl)lysine. Enzyme N6-(dihydrolipoyl)lysine + NAD+ <=> Enzyme N6-(lipoyl)lysine + NADH + H+ (R07618, EC 1.8.1.4). Catalysed by dihydrolipoyl dehydrogenase: HacjB3_00135.
  Alternative to steps 4-5: 2-Oxoglutarate <=> Succinyl-CoA. 2 Reduced ferredoxin + Succinyl-CoA + CO2 + 2 H+ <=> 2 Oxidized ferredoxin + 2-Oxoglutarate + CoA (R01197, EC 1.2.7.11, 1.2.7.3). Catalysed by 2-oxoglutarate/2-oxoacid ferredoxin oxidoreductase subunit alpha: HacjB3_14410; 2-oxoglutarate/2-oxoacid ferredoxin oxidoreductase subunit beta: HacjB3_14415.
7. Succinyl-CoA <=> Succinate. ATP + Succinate + CoA <=> ADP + Orthophosphate + Succinyl-CoA (R00405, EC 6.2.1.5). Catalysed by succinyl-CoA synthetase alpha subunit: HacjB3_06870; succinyl-CoA synthetase beta subunit: sucC (HacjB3_06875).
8. Succinate <=> Fumarate. Quinone + Succinate <=> Hydroquinone + Fumarate (R02164, EC 1.3.5.1). Catalysed by succinate dehydrogenase flavoprotein subunit: HacjB3_08865; succinate dehydrogenase iron-sulfur subunit: HacjB3_08870; succinate dehydrogenase cytochrome b subunit: HacjB3_08880; succinate dehydrogenase membrane anchor subunit: HacjB3_08875.
9. Fumarate <=> (S)-Malate. (S)-Malate <=> Fumarate + H2O (R01082, EC 4.2.1.2). Catalysed by fumarate hydratase, class II: fumC (HacjB3_07560).
10. (S)-Malate <=> Oxaloacetate. (S)-Malate + NAD+ <=> Oxaloacetate + NADH + H+ (R00342, EC 1.1.1.37). Catalysed by malate dehydrogenase: HacjB3_00765, HacjB3_17638.

Valine/isoleucine biosynthesis, pyruvate => valine / 2-oxobutanoate => isoleucine (module M00019, complete in this genome):
1. Pyruvate <=> (S)-2-Acetolactate. (S)-2-Acetolactate + CO2 <=> 2 Pyruvate (R00226, EC 2.2.1.6). Catalysed by acetolactate synthase I/II/III large subunit: HacjB3_07995, HacjB3_09755, HacjB3_10550; acetolactate synthase I/III small subunit: HacjB3_10545.
2. (S)-2-Acetolactate <=> 3-Hydroxy-3-methyl-2-oxobutanoic acid (R05071, EC 1.1.1.86). Catalysed by ketol-acid reductoisomerase: HacjB3_05845, HacjB3_10540.
3. 3-Hydroxy-3-methyl-2-oxobutanoic acid => (R)-2,3-Dihydroxy-3-methylbutanoate. (R)-2,3-Dihydroxy-3-methylbutanoate + NADP+ <=> 3-Hydroxy-3-methyl-2-oxobutanoic acid + NADPH + H+ (R04440, EC 1.1.1.86). Catalysed by ketol-acid reductoisomerase: HacjB3_05845, HacjB3_10540.
  Alternative to steps 2-3: (S)-2-Acetolactate => (R)-2,3-Dihydroxy-3-methylbutanoate. (R)-2,3-Dihydroxy-3-methylbutanoate + NADP+ <=> (S)-2-Acetolactate + NADPH + H+ (R04439, EC 1.1.1.86). Catalysed by ketol-acid reductoisomerase: HacjB3_05845, HacjB3_10540.
4. (R)-2,3-Dihydroxy-3-methylbutanoate <=> 3-Methyl-2-oxobutanoic acid. (R)-2,3-Dihydroxy-3-methylbutanoate <=> 3-Methyl-2-oxobutanoic acid + H2O (R04441, EC 4.2.1.9). Catalysed by dihydroxy-acid dehydratase: HacjB3_05810.
5. 3-Methyl-2-oxobutanoic acid <=> L-Valine. L-Valine + 2-Oxoglutarate <=> 3-Methyl-2-oxobutanoic acid + L-Glutamate (R01214, EC 2.6.1.42). Catalysed by branched-chain amino acid aminotransferase: HacjB3_01980.
6. New starting compound: 2-Oxobutanoate <=> (S)-2-Aceto-2-hydroxybutanoate. Pyruvate + 2-Oxobutanoate <=> (S)-2-Aceto-2-hydroxybutanoate + CO2 (R08648, EC 2.2.1.6). Catalysed by acetolactate synthase I/II/III large subunit: HacjB3_07995, HacjB3_09755, HacjB3_10550; acetolactate synthase I/III small subunit: HacjB3_10545.
7. (S)-2-Aceto-2-hydroxybutanoate <=> (R)-3-Hydroxy-3-methyl-2-oxopentanoate (R05069, EC 1.1.1.86). Catalysed by ketol-acid reductoisomerase: HacjB3_05845, HacjB3_10540.
8. (R)-3-Hydroxy-3-methyl-2-oxopentanoate => (R)-2,3-Dihydroxy-3-methylpentanoate. (R)-2,3-Dihydroxy-3-methylpentanoate + NADP+ <=> (R)-3-Hydroxy-3-methyl-2-oxopentanoate + NADPH + H+ (R05068, EC 1.1.1.86). Catalysed by ketol-acid reductoisomerase: HacjB3_05845, HacjB3_10540.
9. (R)-2,3-Dihydroxy-3-methylpentanoate <=> (S)-3-Methyl-2-oxopentanoic acid. (R)-2,3-Dihydroxy-3-methylpentanoate <=> (S)-3-Methyl-2-oxopentanoic acid + H2O (R05070, EC 4.2.1.9). Catalysed by dihydroxy-acid dehydratase: HacjB3_05810.
10. (S)-3-Methyl-2-oxopentanoic acid <=> L-Isoleucine. L-Isoleucine + 2-Oxoglutarate <=> (S)-3-Methyl-2-oxopentanoic acid + L-Glutamate (R02199, EC 2.6.1.42). Catalysed by branched-chain amino acid aminotransferase: HacjB3_01980.

De novo purine biosynthesis, PRPP + glutamine => IMP (module M00048, complete in this genome):
1. 5-Phospho-alpha-D-ribose 1-diphosphate + L-Glutamine <=> 5-Phosphoribosylamine. 5-Phosphoribosylamine + Diphosphate + L-Glutamate <=> L-Glutamine + 5-Phospho-alpha-D-ribose 1-diphosphate + H2O (R01072, EC 2.4.2.14). Catalysed by amidophosphoribosyltransferase: HacjB3_09185.
2. 5-Phosphoribosylamine <=> 5'-Phosphoribosylglycinamide. ATP + 5-Phosphoribosylamine + Glycine <=> ADP + Orthophosphate + 5'-Phosphoribosylglycinamide (R04144, EC 6.3.4.13). Catalysed by phosphoribosylamine---glycine ligase: HacjB3_07850.
3. 5'-Phosphoribosylglycinamide <=> 5'-Phosphoribosyl-N-formylglycinamide. 10-Formyltetrahydrofolate + 5'-Phosphoribosylglycinamide <=> Tetrahydrofolate + 5'-Phosphoribosyl-N-formylglycinamide (R04325, EC 2.1.2.2). Catalysed by phosphoribosylglycinamide/phosphoribosylaminoimidazolecarboxamide formyltransferase: HacjB3_13775.
4. 5'-Phosphoribosyl-N-formylglycinamide <=> 2-(Formamido)-N1-(5'-phosphoribosyl)acetamidine. ATP + 5'-Phosphoribosyl-N-formylglycinamide + L-Glutamine + H2O <=> ADP + Orthophosphate + 2-(Formamido)-N1-(5'-phosphoribosyl)acetamidine + L-Glutamate (R04463, EC 6.3.5.3). Catalysed by phosphoribosylformylglycinamidine synthase subunit PurS: HacjB3_04885; phosphoribosylformylglycinamidine synthase subunit PurQ / glutaminase: HacjB3_04880; phosphoribosylformylglycinamidine synthase subunit PurL: HacjB3_07535.
5. 2-(Formamido)-N1-(5'-phosphoribosyl)acetamidine <=> Aminoimidazole ribotide. ATP + 2-(Formamido)-N1-(5'-phosphoribosyl)acetamidine <=> ADP + Orthophosphate + Aminoimidazole ribotide (R04208, EC 6.3.3.1). Catalysed by phosphoribosylformylglycinamidine cyclo-ligase: HacjB3_10780.
6. Aminoimidazole ribotide <=> 5-Carboxyamino-1-(5-phospho-D-ribosyl)imidazole. ATP + Aminoimidazole ribotide + HCO3- <=> ADP + Orthophosphate + 5-Carboxyamino-1-(5-phospho-D-ribosyl)imidazole (R07404, EC 6.3.4.18). Catalysed by 5-(carboxyamino)imidazole ribonucleotide synthase: HacjB3_11705.
7. 5-Carboxyamino-1-(5-phospho-D-ribosyl)imidazole <=> 1-(5-Phospho-D-ribosyl)-5-amino-4-imidazolecarboxylate (R07405, EC 5.4.99.18). Catalysed by 5-(carboxyamino)imidazole ribonucleotide mutase: HacjB3_11700.
8. 1-(5-Phospho-D-ribosyl)-5-amino-4-imidazolecarboxylate <=> 1-(5'-Phosphoribosyl)-5-amino-4-(N-succinocarboxamide)-imidazole. ATP + 1-(5-Phospho-D-ribosyl)-5-amino-4-imidazolecarboxylate + L-Aspartate <=> ADP + Orthophosphate + 1-(5'-Phosphoribosyl)-5-amino-4-(N-succinocarboxamide)-imidazole (R04591, EC 6.3.2.6). Catalysed by phosphoribosylaminoimidazole-succinocarboxamide synthase: HacjB3_04895.
9. 1-(5'-Phosphoribosyl)-5-amino-4-(N-succinocarboxamide)-imidazole <=> 1-(5'-Phosphoribosyl)-5-amino-4-imidazolecarboxamide. 1-(5'-Phosphoribosyl)-5-amino-4-(N-succinocarboxamide)-imidazole <=> Fumarate + 1-(5'-Phosphoribosyl)-5-amino-4-imidazolecarboxamide (R04559, EC 4.3.2.2). Catalysed by adenylosuccinate lyase: HacjB3_13780.
10. 1-(5'-Phosphoribosyl)-5-amino-4-imidazolecarboxamide <=> 1-(5'-Phosphoribosyl)-5-formamido-4-imidazolecarboxamide. 10-Formyltetrahydrofolate + 1-(5'-Phosphoribosyl)-5-amino-4-imidazolecarboxamide <=> Tetrahydrofolate + 1-(5'-Phosphoribosyl)-5-formamido-4-imidazolecarboxamide (R04560, EC 2.1.2.3). Catalysed by phosphoribosylglycinamide/phosphoribosylaminoimidazolecarboxamide formyltransferase: HacjB3_13775.
11. 1-(5'-Phosphoribosyl)-5-formamido-4-imidazolecarboxamide <=> IMP. IMP + H2O <=> 1-(5'-Phosphoribosyl)-5-formamido-4-imidazolecarboxamide (R01127, EC 3.5.4.10). Catalysed by IMP cyclohydrolase: HacjB3_00690.

Gluconeogenesis, oxaloacetate => fructose-6P (module M00003, complete in this genome):
1. Oxaloacetate <=> Phosphoenolpyruvate. ATP + Oxaloacetate <=> ADP + Phosphoenolpyruvate + CO2 (R00341, EC 4.1.1.49). Catalysed by phosphoenolpyruvate carboxykinase (ATP): HacjB3_08955.
2. Phosphoenolpyruvate <=> 2-Phospho-D-glycerate. 2-Phospho-D-glycerate <=> Phosphoenolpyruvate + H2O (R00658, EC 4.2.1.11). Catalysed by enolase 1/2/3: eno (HacjB3_08720).
3. 2-Phospho-D-glycerate <=> 3-Phospho-D-glycerate (R01518, EC 5.4.2.12). Catalysed by 2,3-bisphosphoglycerate-independent phosphoglycerate mutase: HacjB3_06620.
4. 3-Phospho-D-glycerate <=> 3-Phospho-D-glyceroyl phosphate. ATP + 3-Phospho-D-glycerate <=> ADP + 3-Phospho-D-glyceroyl phosphate (R01512, EC 2.7.2.3). Catalysed by phosphoglycerate kinase: HacjB3_14545.
5. 3-Phospho-D-glyceroyl phosphate <=> D-Glyceraldehyde 3-phosphate. D-Glyceraldehyde 3-phosphate + Orthophosphate + NAD+ <=> 3-Phospho-D-glyceroyl phosphate + NADH + H+ (R01061, EC 1.2.1.12, 1.2.1.59). Catalysed by glyceraldehyde 3-phosphate dehydrogenase (phosphorylating): HacjB3_14550; glyceraldehyde-3-phosphate dehydrogenase (NAD(P)+) (phosphorylating): HacjB3_14555. Alternatively: D-Glyceraldehyde 3-phosphate + Orthophosphate + NADP+ <=> 3-Phospho-D-glyceroyl phosphate + NADPH + H+ (R01063, EC 1.2.1.59). Catalysed by glyceraldehyde-3-phosphate dehydrogenase (NAD(P)+) (phosphorylating): HacjB3_14555.
6. D-Glyceraldehyde 3-phosphate <=> Glycerone phosphate (R01015, EC 5.3.1.1). Catalysed by triosephosphate isomerase (TIM): HacjB3_07405.
7. Glycerone phosphate + D-Glyceraldehyde 3-phosphate <=> D-Fructose 1,6-bisphosphate. D-Fructose 1,6-bisphosphate <=> Glycerone phosphate + D-Glyceraldehyde 3-phosphate (R01068, EC 4.1.2.13). Catalysed by fructose-bisphosphate aldolase, class I: HacjB3_11450; fructose-bisphosphate aldolase / 2-amino-3,7-dideoxy-D-threo-hept-6-ulosonate synthase: HacjB3_14310.
8. D-Fructose 1,6-bisphosphate <=> D-Fructose 6-phosphate. D-Fructose 1,6-bisphosphate + H2O <=> D-Fructose 6-phosphate + Orthophosphate (R00762, EC 3.1.3.11). Catalysed by fructose-1,6-bisphosphatase I: HacjB3_11445.

Deoxyribonucleotide biosynthesis, ADP/GDP/CDP/UDP => dATP/dGTP/dCTP/dUTP (module M00053, complete in this genome):
1. ADP <=> dADP. dADP + Thioredoxin disulfide + H2O <=> Thioredoxin + ADP (R02017, EC 1.17.4.1). Catalysed by ribonucleoside-diphosphate reductase alpha chain: HacjB3_00815, HacjB3_03835; ribonucleoside-diphosphate reductase beta chain: HacjB3_00820, HacjB3_07625.
2. dADP <=> dATP. ATP + dADP <=> ADP + dATP (R01137, EC 2.7.4.6). Catalysed by nucleoside-diphosphate kinase: ndk (HacjB3_08660).
3. New starting compound: GDP <=> dGDP. dGDP + Thioredoxin disulfide + H2O <=> GDP + Thioredoxin (R02019, EC 1.17.4.1). Catalysed by ribonucleoside-diphosphate reductase alpha chain: HacjB3_00815, HacjB3_03835; ribonucleoside-diphosphate reductase beta chain: HacjB3_00820, HacjB3_07625.
4. dGDP <=> dGTP. ATP + dGDP <=> ADP + dGTP (R01857, EC 2.7.4.6). Catalysed by nucleoside-diphosphate kinase: ndk.
5. New starting compound: CDP <=> dCDP. dCDP + Thioredoxin disulfide + H2O <=> Thioredoxin + CDP (R02024, EC 1.17.4.1). Catalysed by ribonucleoside-diphosphate reductase alpha chain: HacjB3_00815, HacjB3_03835; ribonucleoside-diphosphate reductase beta chain: HacjB3_00820, HacjB3_07625.
6. dCDP <=> dCTP. ATP + dCDP <=> ADP + dCTP (R02326, EC 2.7.4.6). Catalysed by nucleoside-diphosphate kinase: ndk.
7. New starting compound: UDP <=> dUDP. dUDP + Thioredoxin disulfide + H2O <=> Thioredoxin + UDP (R02018, EC 1.17.4.1). Catalysed by ribonucleoside-diphosphate reductase alpha chain: HacjB3_00815, HacjB3_03835; ribonucleoside-diphosphate reductase beta chain: HacjB3_00820, HacjB3_07625.
8. dUDP <=> dUTP. ATP + dUDP <=> ADP + dUTP (R02331, EC 2.7.4.6). Catalysed by nucleoside-diphosphate kinase: ndk.

Coenzyme A biosynthesis, archaea, 2-oxoisovalerate => 4-phosphopantoate => CoA (module M00914, complete in this genome):
1. 3-Methyl-2-oxobutanoic acid <=> 2-Dehydropantoate. 5,10-Methylenetetrahydrofolate + 3-Methyl-2-oxobutanoic acid + H2O <=> Tetrahydrofolate + 2-Dehydropantoate (R01226, EC 2.1.2.11). Catalysed by 3-methyl-2-oxobutanoate hydroxymethyltransferase: panB (HacjB3_07390).
2. 2-Dehydropantoate <=> (R)-Pantoate. (R)-Pantoate + NADP+ <=> 2-Dehydropantoate + NADPH + H+ (R02472, EC 1.1.1.169). Catalysed by 2-dehydropantoate 2-reductase: HacjB3_00580, HacjB3_17528.
3. (R)-Pantoate <=> (R)-4-Phosphopantoate. ATP + (R)-Pantoate <=> ADP + (R)-4-Phosphopantoate (R09378, EC 2.7.1.169). Catalysed by pantoate kinase: HacjB3_12995.
4. (R)-4-Phosphopantoate <=> D-4'-Phosphopantothenate. ATP + (R)-4-Phosphopantoate + beta-Alanine <=> AMP + Diphosphate + D-4'-Phosphopantothenate (R09379, EC 6.3.2.36). Catalysed by 4-phosphopantoate---beta-alanine ligase: HacjB3_12990.
5. D-4'-Phosphopantothenate <=> (R)-4'-Phosphopantothenoyl-L-cysteine. CTP + D-4'-Phosphopantothenate + L-Cysteine <=> CMP + Diphosphate + (R)-4'-Phosphopantothenoyl-L-cysteine (R04231, EC 6.3.2.5). Catalysed by phosphopantothenoylcysteine decarboxylase / phosphopantothenate---cysteine ligase: HacjB3_11935.
6. (R)-4'-Phosphopantothenoyl-L-cysteine <=> Pantetheine 4'-phosphate. (R)-4'-Phosphopantothenoyl-L-cysteine <=> Pantetheine 4'-phosphate + CO2 (R03269, EC 4.1.1.36). Catalysed by phosphopantothenoylcysteine decarboxylase / phosphopantothenate---cysteine ligase: HacjB3_11935.
7. Pantetheine 4'-phosphate <=> Dephospho-CoA. ATP + Pantetheine 4'-phosphate <=> Diphosphate + Dephospho-CoA (R03035, EC 2.7.7.3). Catalysed by pantetheine-phosphate adenylyltransferase: HacjB3_07810.
8. Dephospho-CoA <=> CoA. GTP + Dephospho-CoA <=> GDP + CoA (R12608, EC 2.7.1.237). Catalysed by GTP-dependent dephospho-CoA kinase: HacjB3_03895.

C5 isoprenoid biosynthesis, mevalonate pathway, archaea (module M00849, complete in this genome):
1. Acetyl-CoA <=> Acetoacetyl-CoA. 2 Acetyl-CoA <=> CoA + Acetoacetyl-CoA (R00238, EC 2.3.1.16, 2.3.1.9). Catalysed by acetyl-CoA C-acetyltransferase: HacjB3_09580, HacjB3_11485, HacjB3_15576; acetyl-CoA acyltransferase: HacjB3_04015, HacjB3_16236.
2. Acetoacetyl-CoA + Acetyl-CoA <=> (S)-3-Hydroxy-3-methylglutaryl-CoA. (S)-3-Hydroxy-3-methylglutaryl-CoA + CoA <=> Acetyl-CoA + H2O + Acetoacetyl-CoA (R01978, EC 2.3.3.10). Catalysed by hydroxymethylglutaryl-CoA synthase: HacjB3_06745.
3. (S)-3-Hydroxy-3-methylglutaryl-CoA <=> (R)-Mevalonate. (R)-Mevalonate + CoA + 2 NADP+ <=> (S)-3-Hydroxy-3-methylglutaryl-CoA + 2 NADPH + 2 H+ (R02082, EC 1.1.1.34). Catalysed by hydroxymethylglutaryl-CoA reductase (NADPH): HacjB3_06610.
4. (R)-Mevalonate <=> (R)-5-Phosphomevalonate. ATP + (R)-Mevalonate <=> ADP + (R)-5-Phosphomevalonate (R02245, EC 2.7.1.36). Catalysed by mevalonate kinase: HacjB3_08710.
5. (R)-5-Phosphomevalonate <=> trans-Anhydromevalonate 5-phosphate. Reaction R12894. No gene is listed for this step.
6. trans-Anhydromevalonate 5-phosphate <=> Isopentenyl phosphate. Reaction R12895. No gene is listed for this step.
  Alternative to steps 5-6: (R)-5-Phosphomevalonate <=> Isopentenyl phosphate. (R)-5-Phosphomevalonate + ATP <=> Isopentenyl phosphate + ADP + Orthophosphate + CO2 (R10561, EC 4.1.1.99). Catalysed by phosphomevalonate decarboxylase: HacjB3_11155.
7. From the product of step 3: (R)-Mevalonate <=> (R)-Mevalonate 3-phosphate. Reaction R10779. No gene is listed for this step.
8. (R)-Mevalonate 3-phosphate <=> (R)-Mevalonate 3,5-bisphosphate. Reaction R10780. No gene is listed for this step.
9. (R)-Mevalonate 3,5-bisphosphate <=> Isopentenyl phosphate. Reaction R10781. No gene is listed for this step.
10. Isopentenyl phosphate <=> Isopentenyl diphosphate. ATP + Isopentenyl phosphate <=> ADP + Isopentenyl diphosphate (R10093, EC 2.7.4.26). Catalysed by isopentenyl phosphate kinase: HacjB3_08705.
11. Isopentenyl diphosphate <=> Dimethylallyl diphosphate (R01123, EC 5.3.3.2). Catalysed by isopentenyl-diphosphate Delta-isomerase: HacjB3_06290.

Tryptophan biosynthesis, chorismate => tryptophan (module M00023, complete in this genome):
1. Chorismate <=> Anthranilate. Chorismate + Ammonia <=> Anthranilate + Pyruvate + H2O (R00985, EC 4.1.3.27). Catalysed by anthranilate synthase component I: HacjB3_03850; anthranilate synthase component II: HacjB3_03845. Alternatively: Chorismate + L-Glutamine <=> Anthranilate + Pyruvate + L-Glutamate (R00986, EC 4.1.3.27). Catalysed by anthranilate synthase component I: HacjB3_03850; anthranilate synthase component II: HacjB3_03845.
2. Anthranilate <=> N-(5-Phospho-D-ribosyl)anthranilate. N-(5-Phospho-D-ribosyl)anthranilate + Diphosphate <=> Anthranilate + 5-Phospho-alpha-D-ribose 1-diphosphate (R01073, EC 2.4.2.18). Catalysed by anthranilate phosphoribosyltransferase: HacjB3_03600, trpD (HacjB3_03860).
3. N-(5-Phospho-D-ribosyl)anthranilate <=> 1-(2-Carboxyphenylamino)-1-deoxy-D-ribulose 5-phosphate (R03509, EC 5.3.1.24). Catalysed by phosphoribosylanthranilate isomerase: HacjB3_03855.
4. 1-(2-Carboxyphenylamino)-1-deoxy-D-ribulose 5-phosphate <=> Indoleglycerol phosphate. 1-(2-Carboxyphenylamino)-1-deoxy-D-ribulose 5-phosphate <=> Indoleglycerol phosphate + CO2 + H2O (R03508, EC 4.1.1.48). Catalysed by indole-3-glycerol phosphate synthase: HacjB3_14295.
5. Indoleglycerol phosphate <=> L-Tryptophan. L-Serine + Indoleglycerol phosphate <=> L-Tryptophan + D-Glyceraldehyde 3-phosphate + H2O (R02722, EC 4.2.1.20). Catalysed by tryptophan synthase alpha chain: trpA (HacjB3_14305); tryptophan synthase beta chain: HacjB3_00005, HacjB3_14300.

De novo pyrimidine biosynthesis, glutamine (+ PRPP) => UMP (module M00051, complete in this genome):
1. L-Glutamine <=> Carbamoyl phosphate. 2 ATP + L-Glutamine + HCO3- + H2O <=> 2 ADP + Orthophosphate + L-Glutamate + Carbamoyl phosphate (R00575, EC 6.3.5.5). Catalysed by carbamoyl-phosphate synthase large subunit: carB (HacjB3_06255); carbamoyl-phosphate synthase small subunit: HacjB3_06270.
2. Carbamoyl phosphate <=> N-Carbamoyl-L-aspartate. Carbamoyl phosphate + L-Aspartate <=> Orthophosphate + N-Carbamoyl-L-aspartate (R01397, EC 2.1.3.2). Catalysed by aspartate carbamoyltransferase catalytic subunit: pyrB (HacjB3_07945); aspartate carbamoyltransferase regulatory subunit: HacjB3_07950.
3. N-Carbamoyl-L-aspartate <=> (S)-Dihydroorotate. (S)-Dihydroorotate + H2O <=> N-Carbamoyl-L-aspartate (R01993, EC 3.5.2.3). Catalysed by dihydroorotase: HacjB3_14865.
4. (S)-Dihydroorotate <=> Orotate. (S)-Dihydroorotate + Quinone <=> Orotate + Hydroquinone (R01868, EC 1.3.5.2). Catalysed by dihydroorotate dehydrogenase: HacjB3_00080.
5. Orotate + 5-Phospho-alpha-D-ribose 1-diphosphate <=> Orotidine 5'-phosphate. Orotidine 5'-phosphate + Diphosphate <=> Orotate + 5-Phospho-alpha-D-ribose 1-diphosphate (R01870, EC 2.4.2.10). Catalysed by orotate phosphoribosyltransferase: HacjB3_01465.
6. Orotidine 5'-phosphate <=> UMP. Orotidine 5'-phosphate <=> UMP + CO2 (R00965, EC 4.1.1.23). Catalysed by orotidine-5'-phosphate decarboxylase: HacjB3_04245.

Threonine biosynthesis, aspartate => homoserine => threonine (module M00018, complete in this genome):
1. L-Aspartate <=> 4-Phospho-L-aspartate. ATP + L-Aspartate <=> ADP + 4-Phospho-L-aspartate (R00480, EC 2.7.2.4). Catalysed by aspartate kinase: HacjB3_00680.
2. 4-Phospho-L-aspartate <=> L-Aspartate 4-semialdehyde. L-Aspartate 4-semialdehyde + Orthophosphate + NADP+ <=> 4-Phospho-L-aspartate + NADPH + H+ (R02291, EC 1.2.1.11). Catalysed by aspartate-semialdehyde dehydrogenase: HacjB3_07040.
3. L-Aspartate 4-semialdehyde <=> L-Homoserine. L-Homoserine + NAD+ <=> L-Aspartate 4-semialdehyde + NADH + H+ (R01773, EC 1.1.1.3). Catalysed by homoserine dehydrogenase: HacjB3_15185. Alternatively: L-Homoserine + NADP+ <=> L-Aspartate 4-semialdehyde + NADPH + H+ (R01775, EC 1.1.1.3). Catalysed by homoserine dehydrogenase: HacjB3_15185.
4. L-Homoserine <=> O-Phospho-L-homoserine. ATP + L-Homoserine <=> ADP + O-Phospho-L-homoserine (R01771, EC 2.7.1.39). Catalysed by homoserine kinase: HacjB3_06205.
5. O-Phospho-L-homoserine <=> L-Threonine. O-Phospho-L-homoserine + H2O <=> L-Threonine + Orthophosphate (R01466, EC 4.2.3.1). Catalysed by threonine synthase: HacjB3_00950, HacjB3_01520, HacjB3_06860, HacjB3_12105.

F420 biosynthesis, archaea (module M00378, complete in this genome):
1. 5-Amino-6-(1-D-ribitylamino)uracil <=> 5-Amino-5-(4-hydroxybenzyl)-6-(D-ribitylimino)-5,6-dihydrouracil. 5-Amino-6-(1-D-ribitylamino)uracil + L-Tyrosine + S-Adenosyl-L-methionine <=> 5-Amino-5-(4-hydroxybenzyl)-6-(D-ribitylimino)-5,6-dihydrouracil + Iminoglycine + L-Methionine + 5'-Deoxyadenosine (R12161, EC 2.5.1.147). Catalysed by 5-amino-6-(D-ribitylamino)uracil---L-tyrosine 4-hydroxyphenyl transferase: HacjB3_04925.
2. 5-Amino-5-(4-hydroxybenzyl)-6-(D-ribitylimino)-5,6-dihydrouracil <=> 7,8-Didemethyl-8-hydroxy-5-deazariboflavin. 5-Amino-5-(4-hydroxybenzyl)-6-(D-ribitylimino)-5,6-dihydrouracil + S-Adenosyl-L-methionine <=> 7,8-Didemethyl-8-hydroxy-5-deazariboflavin + Ammonia + L-Methionine + 5'-Deoxyadenosine (R12162, EC 4.3.1.32). Catalysed by 7,8-didemethyl-8-hydroxy-5-deazariboflavin synthase: cofG (HacjB3_04935).
3. New starting compound: (2S)-2-Phospholactate <=> (2S)-Lactyl-2-diphospho-5'-guanosine. (2S)-2-Phospholactate + GTP <=> (2S)-Lactyl-2-diphospho-5'-guanosine + Diphosphate (R09397, EC 2.7.7.68). Catalysed by 2-phospho-L-lactate/phosphoenolpyruvate guanylyltransferase: HacjB3_04940.
4. (2S)-Lactyl-2-diphospho-5'-guanosine + 7,8-Didemethyl-8-hydroxy-5-deazariboflavin <=> Coenzyme F420-0. 7,8-Didemethyl-8-hydroxy-5-deazariboflavin + (2S)-Lactyl-2-diphospho-5'-guanosine <=> Coenzyme F420-0 + GMP (R09398, EC 2.7.8.28). Catalysed by LPPG:FO 2-phospho-L-lactate transferase: HacjB3_07015.
5. Coenzyme F420-0 <=> Coenzyme F420-1. Coenzyme F420-0 + GTP + L-Glutamate <=> Coenzyme F420-1 + GDP + Orthophosphate (R09399, EC 6.3.2.31). Catalysed by coenzyme F420-0:L-glutamate ligase / coenzyme F420-1:gamma-L-glutamate ligase: HacjB3_13300.
6. Coenzyme F420-1 <=> Coenzyme F420. Coenzyme F420-1 + GTP + L-Glutamate <=> Coenzyme F420 + GDP + Orthophosphate (R09400, EC 6.3.2.34). Catalysed by coenzyme F420-0:L-glutamate ligase / coenzyme F420-1:gamma-L-glutamate ligase: HacjB3_13300.

Pyrimidine deoxyribonucleotide biosynthesis, UDP => dTTP (module M00938, complete in this genome):
1. UDP <=> dUDP. Reaction R02018 (HacjB3_00815, HacjB3_03835, HacjB3_00820, HacjB3_07625), as in step 7 of module M00053.
2. dUDP <=> dUTP. Reaction R02331 (ndk), as in step 8 of module M00053.
3. dUTP <=> dUMP. dUTP + H2O <=> dUMP + Diphosphate (R02100, EC 3.6.1.23). Catalysed by dUTP diphosphatase: HacjB3_13225.
4. dUMP <=> dTMP. 5,10-Methylenetetrahydrofolate + dUMP + NADPH + H+ <=> Tetrahydrofolate + dTMP + NADP+ (R06613, EC 2.1.1.148). Catalysed by thymidylate synthase (FAD): HacjB3_07690.
5. dTMP <=> dTDP. ATP + dTMP <=> ADP + dTDP (R02094, EC 2.7.4.9). Catalysed by dTMP kinase: tmk (HacjB3_04955).
6. dTDP <=> dTTP. ATP + dTDP <=> ADP + dTTP (R02093, EC 2.7.4.6). Catalysed by nucleoside-diphosphate kinase: ndk.

Bacterioruberin biosynthesis, archaea, lycopene => bacterioruberin (module M01041, complete in this genome):
1. Lycopene <=> Dihydroisopentenyldehydrorhodopin. Dimethylallyl diphosphate + Lycopene + H2O <=> Dihydroisopentenyldehydrorhodopin + Diphosphate (R12285, EC 2.5.1.150). Catalysed by lycopene elongase/hydratase (dihydrobisanhydrobacterioruberin-forming): ubiA (HacjB3_05885).
2. Dihydroisopentenyldehydrorhodopin <=> Isopentenyldehydrorhodopin. Dihydroisopentenyldehydrorhodopin + Acceptor <=> Isopentenyldehydrorhodopin + Reduced acceptor (R12708, EC 1.3.99.37). Catalysed by 1-hydroxy-2-isopentenylcarotenoid 3,4-desaturase: HacjB3_05880.
3. Isopentenyldehydrorhodopin <=> Dihydrobisanhydrobacterioruberin. Dimethylallyl diphosphate + Isopentenyldehydrorhodopin + H2O <=> Dihydrobisanhydrobacterioruberin + Diphosphate (R12286, EC 2.5.1.150). Catalysed by lycopene elongase/hydratase (dihydrobisanhydrobacterioruberin-forming): ubiA.
4. Dihydrobisanhydrobacterioruberin <=> Bisanhydrobacterioruberin. Dihydrobisanhydrobacterioruberin + Acceptor <=> Bisanhydrobacterioruberin + Reduced acceptor (R12709, EC 1.3.99.37). Catalysed by 1-hydroxy-2-isopentenylcarotenoid 3,4-desaturase: HacjB3_05880.
5. Bisanhydrobacterioruberin <=> Monoanhydrobacterioruberin. Monoanhydrobacterioruberin <=> Bisanhydrobacterioruberin + H2O (R12712, EC 4.2.1.161). Catalysed by bisanhydrobacterioruberin hydratase: HacjB3_05930.
6. Monoanhydrobacterioruberin <=> Bacterioruberin. Bacterioruberin <=> Monoanhydrobacterioruberin + H2O (R12711, EC 4.2.1.161). Catalysed by bisanhydrobacterioruberin hydratase: HacjB3_05930.

Pyrimidine ribonucleotide biosynthesis, UMP => UDP/UTP,CDP/CTP (module M00052, complete in this genome):
1. UMP <=> UDP. ATP + UMP <=> ADP + UDP (R00158, EC 2.7.4.22). Catalysed by uridylate kinase: pyrH (HacjB3_04300).
2. UDP <=> UTP. ATP + UDP <=> ADP + UTP (R00156, EC 2.7.4.6). Catalysed by nucleoside-diphosphate kinase: ndk.
3. UTP <=> CTP. ATP + UTP + Ammonia <=> ADP + Orthophosphate + CTP (R00571, EC 6.3.4.2). Catalysed by CTP synthase: pyrG (HacjB3_06335). Alternatively: ATP + UTP + L-Glutamine + H2O <=> ADP + Orthophosphate + CTP + L-Glutamate (R00573, EC 6.3.4.2). Catalysed by CTP synthase: pyrG.
4. CTP <=> CDP. ATP + CDP <=> ADP + CTP (R00570, EC 2.7.4.6). Catalysed by nucleoside-diphosphate kinase: ndk.

Ornithine biosynthesis, mediated by LysW, glutamate => ornithine (module M00763, complete in this genome):
1. L-Glutamate <=> LysW-L-glutamate. L-Glutamate + alpha-Aminoadipate carrier protein LysW + ATP <=> LysW-L-glutamate + ADP + Orthophosphate (R10929, EC 6.3.2.60). Catalysed by glutamate---[amino group carrier protein] ligase: HacjB3_00990.
2. LysW-L-glutamate <=> LysW-L-glutamyl 5-phosphate. LysW-L-glutamate + ATP <=> LysW-L-glutamyl 5-phosphate + ADP (R10930, EC 2.7.2.19). Catalysed by [amino group carrier protein]-L-2-aminoadipate/L-glutamate 6-kinase: HacjB3_00980.
3. LysW-L-glutamyl 5-phosphate <=> LysW-L-glutamate 5-semialdehyde. LysW-L-glutamyl 5-phosphate + NADPH + H+ <=> LysW-L-glutamate 5-semialdehyde + NADP+ + Orthophosphate (R10931, EC 1.2.1.106). Catalysed by [amino group carrier protein]-6-phospho-L-2-aminoadipate/5-phospho-L-glutamate reductase: argC (HacjB3_00985).
4. LysW-L-glutamate 5-semialdehyde <=> LysW-L-ornithine. LysW-L-glutamate 5-semialdehyde + L-Glutamate <=> LysW-L-ornithine + 2-Oxoglutarate (R10932, EC 2.6.1.-). Catalysed by [amino-group carrier protein]-gamma-(L-lysyl/L-ornithyl)-L-glutamate aminotransferase: HacjB3_00975.
5. LysW-L-ornithine <=> L-Ornithine. LysW-L-ornithine + H2O <=> L-Ornithine + alpha-Aminoadipate carrier protein LysW (R10933, EC 3.5.1.132). Catalysed by [amino group carrier protein]-lysine/ornithine hydrolase: HacjB3_00970.

Molybdenum cofactor biosynthesis, GTP => molybdenum cofactor (module M00880, complete in this genome):
1. GTP <=> (8S)-3',8-Cyclo-7,8-dihydroguanosine 5'-triphosphate. GTP + S-Adenosyl-L-methionine + Reduced acceptor <=> (8S)-3',8-Cyclo-7,8-dihydroguanosine 5'-triphosphate + 5'-Deoxyadenosine + L-Methionine + Acceptor (R09394, EC 4.1.99.22). Catalysed by GTP 3',8-cyclase: HacjB3_08785.
2. (8S)-3',8-Cyclo-7,8-dihydroguanosine 5'-triphosphate <=> Precursor Z. (8S)-3',8-Cyclo-7,8-dihydroguanosine 5'-triphosphate + H2O <=> Precursor Z + Diphosphate (R11372, EC 4.6.1.17). Catalysed by cyclic pyranopterin monophosphate synthase: HacjB3_09320.
3. Precursor Z <=> Molybdopterin. Precursor Z + 2 Thiocarboxy-[sulfur-carrier protein] <=> Molybdopterin + 2 Sulfur-carrier protein (R09395, EC 2.8.1.12). Catalysed by molybdopterin synthase catalytic subunit: HacjB3_04295.
4. Molybdopterin <=> Adenylated molybdopterin. ATP + Molybdopterin <=> Diphosphate + Adenylated molybdopterin (R09726, EC 2.7.7.75). Catalysed by molybdopterin adenylyltransferase: HacjB3_06315.
5. Adenylated molybdopterin <=> Molybdoenzyme molybdenum cofactor. Adenylated molybdopterin + Molybdate <=> Molybdoenzyme molybdenum cofactor + AMP + H2O (R09735, EC 2.10.1.1). Catalysed by molybdopterin molybdotransferase: HacjB3_06080, HacjB3_06090, HacjB3_16001.

Adenine ribonucleotide biosynthesis, IMP => ADP,ATP (module M00049, complete in this genome):
1. IMP <=> N6-(1,2-Dicarboxyethyl)-AMP. GTP + IMP + L-Aspartate <=> GDP + Orthophosphate + N6-(1,2-Dicarboxyethyl)-AMP (R01135, EC 6.3.4.4). Catalysed by adenylosuccinate synthase: HacjB3_08395.
2. N6-(1,2-Dicarboxyethyl)-AMP <=> AMP. N6-(1,2-Dicarboxyethyl)-AMP <=> Fumarate + AMP (R01083, EC 4.3.2.2). Catalysed by adenylosuccinate lyase: HacjB3_13780.
3. AMP <=> ADP. ATP + AMP <=> 2 ADP (R00127, EC 2.7.4.3). Catalysed by adenylate kinase: HacjB3_05720; adenylate kinase: HacjB3_07425.
4. ADP <=> ATP. ATP + NDP <=> ADP + Nucleoside triphosphate (R00331, EC 2.7.4.6). Catalysed by nucleoside-diphosphate kinase: ndk.
